Lactobacillus paracasei subsp. paracasei Lpp230 (Tjmoutinho/Lactobacillus): Glyoxylate and dicarboxylate metabolism
Organism: Lacticaseibacillus paracasei subsp. paracasei Lpp230
7 reactions and 8 genes.
The model file names no subsystems; reactions are grouped by the subsystem or pathway that their identifiers have in BiGG, VMH, KEGG or MetaCyc, so a group may be only a fragment of its pathway.

1. glycine synthase, EC 1.4.4.2, 1.8.1.4, 2.1.2.10
   NAD + Glycine + Tetrahydrofolate ⇌ NADH + CO2 + NH3 + 5-10-Methylenetetrahydrofolate  (cytosol)
   Genes: 1256219_._3_._peg_._1394

2. 4-hydroxy-2-oxoglutarate glyoxylate-lyase (pyruvate-forming), EC 4.1.3.16, 4.1.3.42
   4-Hydroxy-2-oxoglutarate ⇌ Pyruvate + Glyoxalate  (cytosol)
   Genes: ((1256219_._3_._peg_._2707 or 1256219_._3_._peg_._423) and (1256219_._3_._peg_._2707 or 1256219_._3_._peg_._423)) or (1256219_._3_._peg_._2707 or 1256219_._3_._peg_._423)

3. Glycolate:NADP+ oxidoreductase, EC 1.1.1.26, 1.1.1.79
   NADP + Glycolate ⇌ NADPH + Glyoxalate + H+  (cytosol)
   Genes: 1256219_._3_._peg_._2574 and 1256219_._3_._peg_._2574

4. Glycolate:NAD+ oxidoreductase, EC 1.1.1.26, 1.1.1.29, 1.1.99.14
   NAD + Glycolate ⇌ NADH + Glyoxalate + H+  (cytosol)
   Genes: (1256219_._3_._peg_._2574 and 1256219_._3_._peg_._2574) or 1256219_._3_._peg_._2574

5. 2-Phosphoglycolate phosphohydrolase, EC 3.1.3.18
   H2O + 2-Phosphoglycolate → Phosphate + Glycolate  (cytosol)
   Genes: 1256219_._3_._peg_._1997

6. hydroxypyruvate carboxy-lyase (glycolaldehyde-forming), EC 4.1.1.40
   H+ + Hydroxypyruvate ⇌ CO2 + Glycolaldehyde  (cytosol)
   Genes: 1256219_._3_._peg_._133 or 1256219_._3_._peg_._134

7. glycolaldehyde:NAD+ oxidoreductase, EC 1.2.1.21
   H2O + NAD + Glycolaldehyde → NADH + 2 H+ + Glycolate  (cytosol)
   Genes: 1256219_._3_._peg_._2095